Lightreactions in an organism or community that the file does not name (part 4 of 21)
Subsystem of Model Exported from COBRA Toolbox (emilpaulitz/PCM), a genome-scale metabolic model of an organism or community that the file does not name. It holds 796 reactions and 101 genes.

193. ATPase, EC 3.6.3.14
   Adenosine 5-diphosphate [chloroplast] + Orthophosphate [chloroplast] + 4 H+, proton [thylakoidLumen] + 0.032 prot_G01563 [chloroplast] + 0.0162728 prot_G01583 [chloroplast] + 0.0328775 prot_G01589 [chloroplast] + 0.00481268 prot_G01593 [chloroplast] + 0.0149979 prot_P56759 [chloroplast] + 0.00568091 prot_P56760 [chloroplast] -> H2O, water [chloroplast] + Adenosine 5-triphosphate [chloroplast] + 3 H+, proton [chloroplast]
   Genes: ATws_4_CG10040 and ATws_4_CG10200 and ATws_4_CG10350 and ATws_4_CG10360 and AtCg00130 and AtCg00140

194. ATPase (reversible), EC 3.6.3.14
   H2O, water [chloroplast] + Adenosine 5-triphosphate [chloroplast] + 3 H+, proton [chloroplast] + 0.032 prot_G01563 [chloroplast] + 0.0162728 prot_G01583 [chloroplast] + 0.0328775 prot_G01589 [chloroplast] + 0.00481268 prot_G01593 [chloroplast] + 0.0149979 prot_P56759 [chloroplast] + 0.00568091 prot_P56760 [chloroplast] -> Adenosine 5-diphosphate [chloroplast] + Orthophosphate [chloroplast] + 4 H+, proton [thylakoidLumen]
   Genes: ATws_4_CG10040 and ATws_4_CG10200 and ATws_4_CG10350 and ATws_4_CG10360 and AtCg00130 and AtCg00140

195. ATPase, EC 3.6.3.14
   Adenosine 5-diphosphate [chloroplast] + Orthophosphate [chloroplast] + 4 H+, proton [thylakoidLumen] + 0.032 prot_G01563 [chloroplast] + 0.0162728 prot_G01569 [chloroplast] + 0.0328775 prot_G01589 [chloroplast] + 0.00481268 prot_G01673 [chloroplast] + 0.0149979 prot_P56759 [chloroplast] + 0.00568091 prot_P56760 [chloroplast] -> H2O, water [chloroplast] + Adenosine 5-triphosphate [chloroplast] + 3 H+, proton [chloroplast]
   Genes: ATws_4_CG10040 and ATws_4_CG10050 and ATws_4_CG10360 and ATws_4_CG10460 and AtCg00130 and AtCg00140

196. ATPase (reversible), EC 3.6.3.14
   H2O, water [chloroplast] + Adenosine 5-triphosphate [chloroplast] + 3 H+, proton [chloroplast] + 0.032 prot_G01563 [chloroplast] + 0.0162728 prot_G01569 [chloroplast] + 0.0328775 prot_G01589 [chloroplast] + 0.00481268 prot_G01673 [chloroplast] + 0.0149979 prot_P56759 [chloroplast] + 0.00568091 prot_P56760 [chloroplast] -> Adenosine 5-diphosphate [chloroplast] + Orthophosphate [chloroplast] + 4 H+, proton [thylakoidLumen]
   Genes: ATws_4_CG10040 and ATws_4_CG10050 and ATws_4_CG10360 and ATws_4_CG10460 and AtCg00130 and AtCg00140

197. ATPase, EC 3.6.3.14
   Adenosine 5-diphosphate [chloroplast] + Orthophosphate [chloroplast] + 4 H+, proton [thylakoidLumen] + 0.0162728 prot_G01569 [chloroplast] + 0.0328775 prot_G01589 [chloroplast] + 0.00481268 prot_G01593 [chloroplast] + 0.032 prot_G01648 [chloroplast] + 0.0149979 prot_P56759 [chloroplast] + 0.00568091 prot_P56760 [chloroplast] -> H2O, water [chloroplast] + Adenosine 5-triphosphate [chloroplast] + 3 H+, proton [chloroplast]
   Genes: ATws_4_CG10040 and ATws_4_CG10050 and ATws_4_CG10350 and ATws_4_CG10470 and AtCg00130 and AtCg00140

198. ATPase (reversible), EC 3.6.3.14
   H2O, water [chloroplast] + Adenosine 5-triphosphate [chloroplast] + 3 H+, proton [chloroplast] + 0.0162728 prot_G01569 [chloroplast] + 0.0328775 prot_G01589 [chloroplast] + 0.00481268 prot_G01593 [chloroplast] + 0.032 prot_G01648 [chloroplast] + 0.0149979 prot_P56759 [chloroplast] + 0.00568091 prot_P56760 [chloroplast] -> Adenosine 5-diphosphate [chloroplast] + Orthophosphate [chloroplast] + 4 H+, proton [thylakoidLumen]
   Genes: ATws_4_CG10040 and ATws_4_CG10050 and ATws_4_CG10350 and ATws_4_CG10470 and AtCg00130 and AtCg00140

199. ATPase, EC 3.6.3.14
   Adenosine 5-diphosphate [chloroplast] + Orthophosphate [chloroplast] + 4 H+, proton [thylakoidLumen] + 0.0328775 prot_G01552 [chloroplast] + 0.032 prot_G01563 [chloroplast] + 0.0162728 prot_G01569 [chloroplast] + 0.00481268 prot_G01593 [chloroplast] + 0.0149979 prot_P56759 [chloroplast] + 0.00568091 prot_P56760 [chloroplast] -> H2O, water [chloroplast] + Adenosine 5-triphosphate [chloroplast] + 3 H+, proton [chloroplast]
   Genes: ATws_4_CG10050 and ATws_4_CG10120 and ATws_4_CG10350 and ATws_4_CG10360 and AtCg00130 and AtCg00140

200. ATPase (reversible), EC 3.6.3.14
   H2O, water [chloroplast] + Adenosine 5-triphosphate [chloroplast] + 3 H+, proton [chloroplast] + 0.0328775 prot_G01552 [chloroplast] + 0.032 prot_G01563 [chloroplast] + 0.0162728 prot_G01569 [chloroplast] + 0.00481268 prot_G01593 [chloroplast] + 0.0149979 prot_P56759 [chloroplast] + 0.00568091 prot_P56760 [chloroplast] -> Adenosine 5-diphosphate [chloroplast] + Orthophosphate [chloroplast] + 4 H+, proton [thylakoidLumen]
   Genes: ATws_4_CG10050 and ATws_4_CG10120 and ATws_4_CG10350 and ATws_4_CG10360 and AtCg00130 and AtCg00140

201. ATPase, EC 3.6.3.14
   Adenosine 5-diphosphate [chloroplast] + Orthophosphate [chloroplast] + 4 H+, proton [thylakoidLumen] + 0.0328775 prot_G01589 [chloroplast] + 0.032 prot_G01613 [chloroplast] + 0.0162728 prot_G01647 [chloroplast] + 0.00481268 prot_G01653 [chloroplast] + 0.0149979 prot_P56759 [chloroplast] + 0.00568091 prot_P56760 [chloroplast] -> H2O, water [chloroplast] + Adenosine 5-triphosphate [chloroplast] + 3 H+, proton [chloroplast]
   Genes: ATws_4_CG10040 and ATws_4_CG10650 and ATws_4_CG10660 and ATws_4_CG11280 and AtCg00130 and AtCg00140

202. ATPase (reversible), EC 3.6.3.14
   H2O, water [chloroplast] + Adenosine 5-triphosphate [chloroplast] + 3 H+, proton [chloroplast] + 0.0328775 prot_G01589 [chloroplast] + 0.032 prot_G01613 [chloroplast] + 0.0162728 prot_G01647 [chloroplast] + 0.00481268 prot_G01653 [chloroplast] + 0.0149979 prot_P56759 [chloroplast] + 0.00568091 prot_P56760 [chloroplast] -> Adenosine 5-diphosphate [chloroplast] + Orthophosphate [chloroplast] + 4 H+, proton [thylakoidLumen]
   Genes: ATws_4_CG10040 and ATws_4_CG10650 and ATws_4_CG10660 and ATws_4_CG11280 and AtCg00130 and AtCg00140

203. ATPase, EC 3.6.3.14
   Adenosine 5-diphosphate [chloroplast] + Orthophosphate [chloroplast] + 4 H+, proton [thylakoidLumen] + 0.032 prot_G01563 [chloroplast] + 0.0328775 prot_G01589 [chloroplast] + 0.00481268 prot_G01593 [chloroplast] + 0.0162728 prot_G01650 [chloroplast] + 0.0149979 prot_P56759 [chloroplast] + 0.00568091 prot_P56760 [chloroplast] -> H2O, water [chloroplast] + Adenosine 5-triphosphate [chloroplast] + 3 H+, proton [chloroplast]
   Genes: ATws_4_CG10040 and ATws_4_CG10130 and ATws_4_CG10350 and ATws_4_CG10360 and AtCg00130 and AtCg00140

204. ATPase (reversible), EC 3.6.3.14
   H2O, water [chloroplast] + Adenosine 5-triphosphate [chloroplast] + 3 H+, proton [chloroplast] + 0.032 prot_G01563 [chloroplast] + 0.0328775 prot_G01589 [chloroplast] + 0.00481268 prot_G01593 [chloroplast] + 0.0162728 prot_G01650 [chloroplast] + 0.0149979 prot_P56759 [chloroplast] + 0.00568091 prot_P56760 [chloroplast] -> Adenosine 5-diphosphate [chloroplast] + Orthophosphate [chloroplast] + 4 H+, proton [thylakoidLumen]
   Genes: ATws_4_CG10040 and ATws_4_CG10130 and ATws_4_CG10350 and ATws_4_CG10360 and AtCg00130 and AtCg00140

205. ATPase, EC 3.6.3.14
   Adenosine 5-diphosphate [chloroplast] + Orthophosphate [chloroplast] + 4 H+, proton [thylakoidLumen] + 0.032 prot_G01563 [chloroplast] + 0.0162728 prot_G01569 [chloroplast] + 0.0328775 prot_G01589 [chloroplast] + 0.00481268 prot_G01593 [chloroplast] + 0.0149979 prot_P56759 [chloroplast] + 0.00568091 prot_P56760 [chloroplast] -> H2O, water [chloroplast] + Adenosine 5-triphosphate [chloroplast] + 3 H+, proton [chloroplast]
   Genes: ATws_4_CG10040 and ATws_4_CG10050 and ATws_4_CG10350 and ATws_4_CG10360 and AtCg00130 and AtCg00140

206. ATPase (reversible), EC 3.6.3.14
   H2O, water [chloroplast] + Adenosine 5-triphosphate [chloroplast] + 3 H+, proton [chloroplast] + 0.032 prot_G01563 [chloroplast] + 0.0162728 prot_G01569 [chloroplast] + 0.0328775 prot_G01589 [chloroplast] + 0.00481268 prot_G01593 [chloroplast] + 0.0149979 prot_P56759 [chloroplast] + 0.00568091 prot_P56760 [chloroplast] -> Adenosine 5-diphosphate [chloroplast] + Orthophosphate [chloroplast] + 4 H+, proton [thylakoidLumen]
   Genes: ATws_4_CG10040 and ATws_4_CG10050 and ATws_4_CG10350 and ATws_4_CG10360 and AtCg00130 and AtCg00140

207. ATPase, EC 3.6.3.14
   Adenosine 5-diphosphate [chloroplast] + Orthophosphate [chloroplast] + 4 H+, proton [thylakoidLumen] + 0.0328775 prot_G01562 [chloroplast] + 0.032 prot_G01613 [chloroplast] + 0.0162728 prot_G01647 [chloroplast] + 0.00481268 prot_G01653 [chloroplast] + 0.0149979 prot_P56759 [chloroplast] + 0.00568091 prot_P56760 [chloroplast] -> H2O, water [chloroplast] + Adenosine 5-triphosphate [chloroplast] + 3 H+, proton [chloroplast]
   Genes: ATws_4_CG10650 and ATws_4_CG10660 and ATws_4_CG11270 and ATws_4_CG11280 and AtCg00130 and AtCg00140

208. ATPase (reversible), EC 3.6.3.14
   H2O, water [chloroplast] + Adenosine 5-triphosphate [chloroplast] + 3 H+, proton [chloroplast] + 0.0328775 prot_G01562 [chloroplast] + 0.032 prot_G01613 [chloroplast] + 0.0162728 prot_G01647 [chloroplast] + 0.00481268 prot_G01653 [chloroplast] + 0.0149979 prot_P56759 [chloroplast] + 0.00568091 prot_P56760 [chloroplast] -> Adenosine 5-diphosphate [chloroplast] + Orthophosphate [chloroplast] + 4 H+, proton [thylakoidLumen]
   Genes: ATws_4_CG10650 and ATws_4_CG10660 and ATws_4_CG11270 and ATws_4_CG11280 and AtCg00130 and AtCg00140

209. ATPase, EC 3.6.3.14
   Adenosine 5-diphosphate [chloroplast] + Orthophosphate [chloroplast] + 4 H+, proton [thylakoidLumen] + 0.0328775 prot_G01562 [chloroplast] + 0.0162728 prot_G01647 [chloroplast] + 0.032 prot_G01648 [chloroplast] + 0.00481268 prot_G01653 [chloroplast] + 0.0149979 prot_P56759 [chloroplast] + 0.00568091 prot_P56760 [chloroplast] -> H2O, water [chloroplast] + Adenosine 5-triphosphate [chloroplast] + 3 H+, proton [chloroplast]
   Genes: ATws_4_CG10470 and ATws_4_CG10650 and ATws_4_CG11270 and ATws_4_CG11280 and AtCg00130 and AtCg00140

210. ATPase (reversible), EC 3.6.3.14
   H2O, water [chloroplast] + Adenosine 5-triphosphate [chloroplast] + 3 H+, proton [chloroplast] + 0.0328775 prot_G01562 [chloroplast] + 0.0162728 prot_G01647 [chloroplast] + 0.032 prot_G01648 [chloroplast] + 0.00481268 prot_G01653 [chloroplast] + 0.0149979 prot_P56759 [chloroplast] + 0.00568091 prot_P56760 [chloroplast] -> Adenosine 5-diphosphate [chloroplast] + Orthophosphate [chloroplast] + 4 H+, proton [thylakoidLumen]
   Genes: ATws_4_CG10470 and ATws_4_CG10650 and ATws_4_CG11270 and ATws_4_CG11280 and AtCg00130 and AtCg00140

211. ATPase, EC 3.6.3.14
   Adenosine 5-diphosphate [chloroplast] + Orthophosphate [chloroplast] + 4 H+, proton [thylakoidLumen] + 0.0328775 prot_G01562 [chloroplast] + 0.0162728 prot_G01583 [chloroplast] + 0.032 prot_G01648 [chloroplast] + 0.00481268 prot_G01653 [chloroplast] + 0.0149979 prot_P56759 [chloroplast] + 0.00568091 prot_P56760 [chloroplast] -> H2O, water [chloroplast] + Adenosine 5-triphosphate [chloroplast] + 3 H+, proton [chloroplast]
   Genes: ATws_4_CG10200 and ATws_4_CG10470 and ATws_4_CG10650 and ATws_4_CG11270 and AtCg00130 and AtCg00140

212. ATPase (reversible), EC 3.6.3.14
   H2O, water [chloroplast] + Adenosine 5-triphosphate [chloroplast] + 3 H+, proton [chloroplast] + 0.0328775 prot_G01562 [chloroplast] + 0.0162728 prot_G01583 [chloroplast] + 0.032 prot_G01648 [chloroplast] + 0.00481268 prot_G01653 [chloroplast] + 0.0149979 prot_P56759 [chloroplast] + 0.00568091 prot_P56760 [chloroplast] -> Adenosine 5-diphosphate [chloroplast] + Orthophosphate [chloroplast] + 4 H+, proton [thylakoidLumen]
   Genes: ATws_4_CG10200 and ATws_4_CG10470 and ATws_4_CG10650 and ATws_4_CG11270 and AtCg00130 and AtCg00140

213. ATPase, EC 3.6.3.14
   Adenosine 5-diphosphate [chloroplast] + Orthophosphate [chloroplast] + 4 H+, proton [thylakoidLumen] + 0.0328775 prot_G01562 [chloroplast] + 0.0162728 prot_G01583 [chloroplast] + 0.032 prot_G01613 [chloroplast] + 0.00481268 prot_G01673 [chloroplast] + 0.0149979 prot_P56759 [chloroplast] + 0.00568091 prot_P56760 [chloroplast] -> H2O, water [chloroplast] + Adenosine 5-triphosphate [chloroplast] + 3 H+, proton [chloroplast]
   Genes: ATws_4_CG10200 and ATws_4_CG10460 and ATws_4_CG10660 and ATws_4_CG11270 and AtCg00130 and AtCg00140

214. ATPase (reversible), EC 3.6.3.14
   H2O, water [chloroplast] + Adenosine 5-triphosphate [chloroplast] + 3 H+, proton [chloroplast] + 0.0328775 prot_G01562 [chloroplast] + 0.0162728 prot_G01583 [chloroplast] + 0.032 prot_G01613 [chloroplast] + 0.00481268 prot_G01673 [chloroplast] + 0.0149979 prot_P56759 [chloroplast] + 0.00568091 prot_P56760 [chloroplast] -> Adenosine 5-diphosphate [chloroplast] + Orthophosphate [chloroplast] + 4 H+, proton [thylakoidLumen]
   Genes: ATws_4_CG10200 and ATws_4_CG10460 and ATws_4_CG10660 and ATws_4_CG11270 and AtCg00130 and AtCg00140

215. ATPase, EC 3.6.3.14
   Adenosine 5-diphosphate [chloroplast] + Orthophosphate [chloroplast] + 4 H+, proton [thylakoidLumen] + 0.0328775 prot_G01550 [chloroplast] + 0.0162728 prot_G01647 [chloroplast] + 0.032 prot_G01648 [chloroplast] + 0.00481268 prot_G01653 [chloroplast] + 0.0149979 prot_P56759 [chloroplast] + 0.00568091 prot_P56760 [chloroplast] -> H2O, water [chloroplast] + Adenosine 5-triphosphate [chloroplast] + 3 H+, proton [chloroplast]
   Genes: ATws_4_CG10190 and ATws_4_CG10470 and ATws_4_CG10650 and ATws_4_CG11280 and AtCg00130 and AtCg00140

216. ATPase (reversible), EC 3.6.3.14
   H2O, water [chloroplast] + Adenosine 5-triphosphate [chloroplast] + 3 H+, proton [chloroplast] + 0.0328775 prot_G01550 [chloroplast] + 0.0162728 prot_G01647 [chloroplast] + 0.032 prot_G01648 [chloroplast] + 0.00481268 prot_G01653 [chloroplast] + 0.0149979 prot_P56759 [chloroplast] + 0.00568091 prot_P56760 [chloroplast] -> Adenosine 5-diphosphate [chloroplast] + Orthophosphate [chloroplast] + 4 H+, proton [thylakoidLumen]
   Genes: ATws_4_CG10190 and ATws_4_CG10470 and ATws_4_CG10650 and ATws_4_CG11280 and AtCg00130 and AtCg00140

217. ATPase, EC 3.6.3.14
   Adenosine 5-diphosphate [chloroplast] + Orthophosphate [chloroplast] + 4 H+, proton [thylakoidLumen] + 0.0328775 prot_G01550 [chloroplast] + 0.032 prot_G01613 [chloroplast] + 0.0162728 prot_G01647 [chloroplast] + 0.00481268 prot_G01673 [chloroplast] + 0.0149979 prot_P56759 [chloroplast] + 0.00568091 prot_P56760 [chloroplast] -> H2O, water [chloroplast] + Adenosine 5-triphosphate [chloroplast] + 3 H+, proton [chloroplast]
   Genes: ATws_4_CG10190 and ATws_4_CG10460 and ATws_4_CG10660 and ATws_4_CG11280 and AtCg00130 and AtCg00140

218. ATPase (reversible), EC 3.6.3.14
   H2O, water [chloroplast] + Adenosine 5-triphosphate [chloroplast] + 3 H+, proton [chloroplast] + 0.0328775 prot_G01550 [chloroplast] + 0.032 prot_G01613 [chloroplast] + 0.0162728 prot_G01647 [chloroplast] + 0.00481268 prot_G01673 [chloroplast] + 0.0149979 prot_P56759 [chloroplast] + 0.00568091 prot_P56760 [chloroplast] -> Adenosine 5-diphosphate [chloroplast] + Orthophosphate [chloroplast] + 4 H+, proton [thylakoidLumen]
   Genes: ATws_4_CG10190 and ATws_4_CG10460 and ATws_4_CG10660 and ATws_4_CG11280 and AtCg00130 and AtCg00140

219. ATPase, EC 3.6.3.14
   Adenosine 5-diphosphate [chloroplast] + Orthophosphate [chloroplast] + 4 H+, proton [thylakoidLumen] + 0.0328775 prot_G01562 [chloroplast] + 0.0303305 prot_G01629 [chloroplast] + 0.0162728 prot_G01650 [chloroplast] + 0.00481268 prot_G01653 [chloroplast] + 0.0149979 prot_P56759 [chloroplast] + 0.00568091 prot_P56760 [chloroplast] -> H2O, water [chloroplast] + Adenosine 5-triphosphate [chloroplast] + 3 H+, proton [chloroplast]
   Genes: ATws_4_CG10130 and ATws_4_CG10540 and ATws_4_CG10650 and ATws_4_CG11270 and AtCg00130 and AtCg00140

220. ATPase (reversible), EC 3.6.3.14
   H2O, water [chloroplast] + Adenosine 5-triphosphate [chloroplast] + 3 H+, proton [chloroplast] + 0.0328775 prot_G01562 [chloroplast] + 0.0303305 prot_G01629 [chloroplast] + 0.0162728 prot_G01650 [chloroplast] + 0.00481268 prot_G01653 [chloroplast] + 0.0149979 prot_P56759 [chloroplast] + 0.00568091 prot_P56760 [chloroplast] -> Adenosine 5-diphosphate [chloroplast] + Orthophosphate [chloroplast] + 4 H+, proton [thylakoidLumen]
   Genes: ATws_4_CG10130 and ATws_4_CG10540 and ATws_4_CG10650 and ATws_4_CG11270 and AtCg00130 and AtCg00140

221. ATPase, EC 3.6.3.14
   Adenosine 5-diphosphate [chloroplast] + Orthophosphate [chloroplast] + 4 H+, proton [thylakoidLumen] + 0.0328775 prot_G01552 [chloroplast] + 0.0303305 prot_G01629 [chloroplast] + 0.0162728 prot_G01647 [chloroplast] + 0.00481268 prot_G01653 [chloroplast] + 0.0149979 prot_P56759 [chloroplast] + 0.00568091 prot_P56760 [chloroplast] -> H2O, water [chloroplast] + Adenosine 5-triphosphate [chloroplast] + 3 H+, proton [chloroplast]
   Genes: ATws_4_CG10120 and ATws_4_CG10540 and ATws_4_CG10650 and ATws_4_CG11280 and AtCg00130 and AtCg00140

222. ATPase (reversible), EC 3.6.3.14
   H2O, water [chloroplast] + Adenosine 5-triphosphate [chloroplast] + 3 H+, proton [chloroplast] + 0.0328775 prot_G01552 [chloroplast] + 0.0303305 prot_G01629 [chloroplast] + 0.0162728 prot_G01647 [chloroplast] + 0.00481268 prot_G01653 [chloroplast] + 0.0149979 prot_P56759 [chloroplast] + 0.00568091 prot_P56760 [chloroplast] -> Adenosine 5-diphosphate [chloroplast] + Orthophosphate [chloroplast] + 4 H+, proton [thylakoidLumen]
   Genes: ATws_4_CG10120 and ATws_4_CG10540 and ATws_4_CG10650 and ATws_4_CG11280 and AtCg00130 and AtCg00140

223. ATPase, EC 3.6.3.14
   Adenosine 5-diphosphate [chloroplast] + Orthophosphate [chloroplast] + 4 H+, proton [thylakoidLumen] + 0.0328775 prot_G01562 [chloroplast] + 0.032 prot_G01648 [chloroplast] + 0.0162728 prot_G01650 [chloroplast] + 0.00481268 prot_G01653 [chloroplast] + 0.0149979 prot_P56759 [chloroplast] + 0.00568091 prot_P56760 [chloroplast] -> H2O, water [chloroplast] + Adenosine 5-triphosphate [chloroplast] + 3 H+, proton [chloroplast]
   Genes: ATws_4_CG10130 and ATws_4_CG10470 and ATws_4_CG10650 and ATws_4_CG11270 and AtCg00130 and AtCg00140

224. ATPase (reversible), EC 3.6.3.14
   H2O, water [chloroplast] + Adenosine 5-triphosphate [chloroplast] + 3 H+, proton [chloroplast] + 0.0328775 prot_G01562 [chloroplast] + 0.032 prot_G01648 [chloroplast] + 0.0162728 prot_G01650 [chloroplast] + 0.00481268 prot_G01653 [chloroplast] + 0.0149979 prot_P56759 [chloroplast] + 0.00568091 prot_P56760 [chloroplast] -> Adenosine 5-diphosphate [chloroplast] + Orthophosphate [chloroplast] + 4 H+, proton [thylakoidLumen]
   Genes: ATws_4_CG10130 and ATws_4_CG10470 and ATws_4_CG10650 and ATws_4_CG11270 and AtCg00130 and AtCg00140

225. ATPase, EC 3.6.3.14
   Adenosine 5-diphosphate [chloroplast] + Orthophosphate [chloroplast] + 4 H+, proton [thylakoidLumen] + 0.0328775 prot_G01562 [chloroplast] + 0.032 prot_G01613 [chloroplast] + 0.0162728 prot_G01650 [chloroplast] + 0.00481268 prot_G01673 [chloroplast] + 0.0149979 prot_P56759 [chloroplast] + 0.00568091 prot_P56760 [chloroplast] -> H2O, water [chloroplast] + Adenosine 5-triphosphate [chloroplast] + 3 H+, proton [chloroplast]
   Genes: ATws_4_CG10130 and ATws_4_CG10460 and ATws_4_CG10660 and ATws_4_CG11270 and AtCg00130 and AtCg00140

226. ATPase (reversible), EC 3.6.3.14
   H2O, water [chloroplast] + Adenosine 5-triphosphate [chloroplast] + 3 H+, proton [chloroplast] + 0.0328775 prot_G01562 [chloroplast] + 0.032 prot_G01613 [chloroplast] + 0.0162728 prot_G01650 [chloroplast] + 0.00481268 prot_G01673 [chloroplast] + 0.0149979 prot_P56759 [chloroplast] + 0.00568091 prot_P56760 [chloroplast] -> Adenosine 5-diphosphate [chloroplast] + Orthophosphate [chloroplast] + 4 H+, proton [thylakoidLumen]
   Genes: ATws_4_CG10130 and ATws_4_CG10460 and ATws_4_CG10660 and ATws_4_CG11270 and AtCg00130 and AtCg00140

227. ATPase, EC 3.6.3.14
   Adenosine 5-diphosphate [chloroplast] + Orthophosphate [chloroplast] + 4 H+, proton [thylakoidLumen] + 0.0328775 prot_G01552 [chloroplast] + 0.0162728 prot_G01647 [chloroplast] + 0.032 prot_G01648 [chloroplast] + 0.00481268 prot_G01653 [chloroplast] + 0.0149979 prot_P56759 [chloroplast] + 0.00568091 prot_P56760 [chloroplast] -> H2O, water [chloroplast] + Adenosine 5-triphosphate [chloroplast] + 3 H+, proton [chloroplast]
   Genes: ATws_4_CG10120 and ATws_4_CG10470 and ATws_4_CG10650 and ATws_4_CG11280 and AtCg00130 and AtCg00140

228. ATPase (reversible), EC 3.6.3.14
   H2O, water [chloroplast] + Adenosine 5-triphosphate [chloroplast] + 3 H+, proton [chloroplast] + 0.0328775 prot_G01552 [chloroplast] + 0.0162728 prot_G01647 [chloroplast] + 0.032 prot_G01648 [chloroplast] + 0.00481268 prot_G01653 [chloroplast] + 0.0149979 prot_P56759 [chloroplast] + 0.00568091 prot_P56760 [chloroplast] -> Adenosine 5-diphosphate [chloroplast] + Orthophosphate [chloroplast] + 4 H+, proton [thylakoidLumen]
   Genes: ATws_4_CG10120 and ATws_4_CG10470 and ATws_4_CG10650 and ATws_4_CG11280 and AtCg00130 and AtCg00140

229. ATPase, EC 3.6.3.14
   Adenosine 5-diphosphate [chloroplast] + Orthophosphate [chloroplast] + 4 H+, proton [thylakoidLumen] + 0.0328775 prot_G01552 [chloroplast] + 0.032 prot_G01613 [chloroplast] + 0.0162728 prot_G01647 [chloroplast] + 0.00481268 prot_G01673 [chloroplast] + 0.0149979 prot_P56759 [chloroplast] + 0.00568091 prot_P56760 [chloroplast] -> H2O, water [chloroplast] + Adenosine 5-triphosphate [chloroplast] + 3 H+, proton [chloroplast]
   Genes: ATws_4_CG10120 and ATws_4_CG10460 and ATws_4_CG10660 and ATws_4_CG11280 and AtCg00130 and AtCg00140

230. ATPase (reversible), EC 3.6.3.14
   H2O, water [chloroplast] + Adenosine 5-triphosphate [chloroplast] + 3 H+, proton [chloroplast] + 0.0328775 prot_G01552 [chloroplast] + 0.032 prot_G01613 [chloroplast] + 0.0162728 prot_G01647 [chloroplast] + 0.00481268 prot_G01673 [chloroplast] + 0.0149979 prot_P56759 [chloroplast] + 0.00568091 prot_P56760 [chloroplast] -> Adenosine 5-diphosphate [chloroplast] + Orthophosphate [chloroplast] + 4 H+, proton [thylakoidLumen]
   Genes: ATws_4_CG10120 and ATws_4_CG10460 and ATws_4_CG10660 and ATws_4_CG11280 and AtCg00130 and AtCg00140

231. ATPase, EC 3.6.3.14
   Adenosine 5-diphosphate [chloroplast] + Orthophosphate [chloroplast] + 4 H+, proton [thylakoidLumen] + 0.0328775 prot_G01562 [chloroplast] + 0.032 prot_G01613 [chloroplast] + 0.0162728 prot_G01647 [chloroplast] + 0.00481268 prot_G01673 [chloroplast] + 0.0149979 prot_P56759 [chloroplast] + 0.00568091 prot_P56760 [chloroplast] -> H2O, water [chloroplast] + Adenosine 5-triphosphate [chloroplast] + 3 H+, proton [chloroplast]
   Genes: ATws_4_CG10460 and ATws_4_CG10660 and ATws_4_CG11270 and ATws_4_CG11280 and AtCg00130 and AtCg00140

232. ATPase (reversible), EC 3.6.3.14
   H2O, water [chloroplast] + Adenosine 5-triphosphate [chloroplast] + 3 H+, proton [chloroplast] + 0.0328775 prot_G01562 [chloroplast] + 0.032 prot_G01613 [chloroplast] + 0.0162728 prot_G01647 [chloroplast] + 0.00481268 prot_G01673 [chloroplast] + 0.0149979 prot_P56759 [chloroplast] + 0.00568091 prot_P56760 [chloroplast] -> Adenosine 5-diphosphate [chloroplast] + Orthophosphate [chloroplast] + 4 H+, proton [thylakoidLumen]
   Genes: ATws_4_CG10460 and ATws_4_CG10660 and ATws_4_CG11270 and ATws_4_CG11280 and AtCg00130 and AtCg00140

233. ATPase, EC 3.6.3.14
   Adenosine 5-diphosphate [chloroplast] + Orthophosphate [chloroplast] + 4 H+, proton [thylakoidLumen] + 0.0328775 prot_G01562 [chloroplast] + 0.0162728 prot_G01569 [chloroplast] + 0.0303305 prot_G01629 [chloroplast] + 0.00481268 prot_G01653 [chloroplast] + 0.0149979 prot_P56759 [chloroplast] + 0.00568091 prot_P56760 [chloroplast] -> H2O, water [chloroplast] + Adenosine 5-triphosphate [chloroplast] + 3 H+, proton [chloroplast]
   Genes: ATws_4_CG10050 and ATws_4_CG10540 and ATws_4_CG10650 and ATws_4_CG11270 and AtCg00130 and AtCg00140

234. ATPase (reversible), EC 3.6.3.14
   H2O, water [chloroplast] + Adenosine 5-triphosphate [chloroplast] + 3 H+, proton [chloroplast] + 0.0328775 prot_G01562 [chloroplast] + 0.0162728 prot_G01569 [chloroplast] + 0.0303305 prot_G01629 [chloroplast] + 0.00481268 prot_G01653 [chloroplast] + 0.0149979 prot_P56759 [chloroplast] + 0.00568091 prot_P56760 [chloroplast] -> Adenosine 5-diphosphate [chloroplast] + Orthophosphate [chloroplast] + 4 H+, proton [thylakoidLumen]
   Genes: ATws_4_CG10050 and ATws_4_CG10540 and ATws_4_CG10650 and ATws_4_CG11270 and AtCg00130 and AtCg00140

235. ATPase, EC 3.6.3.14
   Adenosine 5-diphosphate [chloroplast] + Orthophosphate [chloroplast] + 4 H+, proton [thylakoidLumen] + 0.0328775 prot_G01589 [chloroplast] + 0.0303305 prot_G01629 [chloroplast] + 0.0162728 prot_G01647 [chloroplast] + 0.00481268 prot_G01653 [chloroplast] + 0.0149979 prot_P56759 [chloroplast] + 0.00568091 prot_P56760 [chloroplast] -> H2O, water [chloroplast] + Adenosine 5-triphosphate [chloroplast] + 3 H+, proton [chloroplast]
   Genes: ATws_4_CG10040 and ATws_4_CG10540 and ATws_4_CG10650 and ATws_4_CG11280 and AtCg00130 and AtCg00140

236. ATPase (reversible), EC 3.6.3.14
   H2O, water [chloroplast] + Adenosine 5-triphosphate [chloroplast] + 3 H+, proton [chloroplast] + 0.0328775 prot_G01589 [chloroplast] + 0.0303305 prot_G01629 [chloroplast] + 0.0162728 prot_G01647 [chloroplast] + 0.00481268 prot_G01653 [chloroplast] + 0.0149979 prot_P56759 [chloroplast] + 0.00568091 prot_P56760 [chloroplast] -> Adenosine 5-diphosphate [chloroplast] + Orthophosphate [chloroplast] + 4 H+, proton [thylakoidLumen]
   Genes: ATws_4_CG10040 and ATws_4_CG10540 and ATws_4_CG10650 and ATws_4_CG11280 and AtCg00130 and AtCg00140

237. ATPase, EC 3.6.3.14
   Adenosine 5-diphosphate [chloroplast] + Orthophosphate [chloroplast] + 4 H+, proton [thylakoidLumen] + 0.0328775 prot_G01562 [chloroplast] + 0.032 prot_G01563 [chloroplast] + 0.0162728 prot_G01583 [chloroplast] + 0.00481268 prot_G01653 [chloroplast] + 0.0149979 prot_P56759 [chloroplast] + 0.00568091 prot_P56760 [chloroplast] -> H2O, water [chloroplast] + Adenosine 5-triphosphate [chloroplast] + 3 H+, proton [chloroplast]
   Genes: ATws_4_CG10200 and ATws_4_CG10360 and ATws_4_CG10650 and ATws_4_CG11270 and AtCg00130 and AtCg00140

238. ATPase (reversible), EC 3.6.3.14
   H2O, water [chloroplast] + Adenosine 5-triphosphate [chloroplast] + 3 H+, proton [chloroplast] + 0.0328775 prot_G01562 [chloroplast] + 0.032 prot_G01563 [chloroplast] + 0.0162728 prot_G01583 [chloroplast] + 0.00481268 prot_G01653 [chloroplast] + 0.0149979 prot_P56759 [chloroplast] + 0.00568091 prot_P56760 [chloroplast] -> Adenosine 5-diphosphate [chloroplast] + Orthophosphate [chloroplast] + 4 H+, proton [thylakoidLumen]
   Genes: ATws_4_CG10200 and ATws_4_CG10360 and ATws_4_CG10650 and ATws_4_CG11270 and AtCg00130 and AtCg00140

239. ATPase, EC 3.6.3.14
   Adenosine 5-diphosphate [chloroplast] + Orthophosphate [chloroplast] + 4 H+, proton [thylakoidLumen] + 0.0328775 prot_G01562 [chloroplast] + 0.0162728 prot_G01583 [chloroplast] + 0.00481268 prot_G01593 [chloroplast] + 0.032 prot_G01613 [chloroplast] + 0.0149979 prot_P56759 [chloroplast] + 0.00568091 prot_P56760 [chloroplast] -> H2O, water [chloroplast] + Adenosine 5-triphosphate [chloroplast] + 3 H+, proton [chloroplast]
   Genes: ATws_4_CG10200 and ATws_4_CG10350 and ATws_4_CG10660 and ATws_4_CG11270 and AtCg00130 and AtCg00140

240. ATPase (reversible), EC 3.6.3.14
   H2O, water [chloroplast] + Adenosine 5-triphosphate [chloroplast] + 3 H+, proton [chloroplast] + 0.0328775 prot_G01562 [chloroplast] + 0.0162728 prot_G01583 [chloroplast] + 0.00481268 prot_G01593 [chloroplast] + 0.032 prot_G01613 [chloroplast] + 0.0149979 prot_P56759 [chloroplast] + 0.00568091 prot_P56760 [chloroplast] -> Adenosine 5-diphosphate [chloroplast] + Orthophosphate [chloroplast] + 4 H+, proton [thylakoidLumen]
   Genes: ATws_4_CG10200 and ATws_4_CG10350 and ATws_4_CG10660 and ATws_4_CG11270 and AtCg00130 and AtCg00140

241. ATPase, EC 3.6.3.14
   Adenosine 5-diphosphate [chloroplast] + Orthophosphate [chloroplast] + 4 H+, proton [thylakoidLumen] + 0.0328775 prot_G01550 [chloroplast] + 0.032 prot_G01563 [chloroplast] + 0.0162728 prot_G01647 [chloroplast] + 0.00481268 prot_G01653 [chloroplast] + 0.0149979 prot_P56759 [chloroplast] + 0.00568091 prot_P56760 [chloroplast] -> H2O, water [chloroplast] + Adenosine 5-triphosphate [chloroplast] + 3 H+, proton [chloroplast]
   Genes: ATws_4_CG10190 and ATws_4_CG10360 and ATws_4_CG10650 and ATws_4_CG11280 and AtCg00130 and AtCg00140

242. ATPase (reversible), EC 3.6.3.14
   H2O, water [chloroplast] + Adenosine 5-triphosphate [chloroplast] + 3 H+, proton [chloroplast] + 0.0328775 prot_G01550 [chloroplast] + 0.032 prot_G01563 [chloroplast] + 0.0162728 prot_G01647 [chloroplast] + 0.00481268 prot_G01653 [chloroplast] + 0.0149979 prot_P56759 [chloroplast] + 0.00568091 prot_P56760 [chloroplast] -> Adenosine 5-diphosphate [chloroplast] + Orthophosphate [chloroplast] + 4 H+, proton [thylakoidLumen]
   Genes: ATws_4_CG10190 and ATws_4_CG10360 and ATws_4_CG10650 and ATws_4_CG11280 and AtCg00130 and AtCg00140

243. ATPase, EC 3.6.3.14
   Adenosine 5-diphosphate [chloroplast] + Orthophosphate [chloroplast] + 4 H+, proton [thylakoidLumen] + 0.0328775 prot_G01550 [chloroplast] + 0.00481268 prot_G01593 [chloroplast] + 0.032 prot_G01613 [chloroplast] + 0.0162728 prot_G01647 [chloroplast] + 0.0149979 prot_P56759 [chloroplast] + 0.00568091 prot_P56760 [chloroplast] -> H2O, water [chloroplast] + Adenosine 5-triphosphate [chloroplast] + 3 H+, proton [chloroplast]
   Genes: ATws_4_CG10190 and ATws_4_CG10350 and ATws_4_CG10660 and ATws_4_CG11280 and AtCg00130 and AtCg00140

244. ATPase (reversible), EC 3.6.3.14
   H2O, water [chloroplast] + Adenosine 5-triphosphate [chloroplast] + 3 H+, proton [chloroplast] + 0.0328775 prot_G01550 [chloroplast] + 0.00481268 prot_G01593 [chloroplast] + 0.032 prot_G01613 [chloroplast] + 0.0162728 prot_G01647 [chloroplast] + 0.0149979 prot_P56759 [chloroplast] + 0.00568091 prot_P56760 [chloroplast] -> Adenosine 5-diphosphate [chloroplast] + Orthophosphate [chloroplast] + 4 H+, proton [thylakoidLumen]
   Genes: ATws_4_CG10190 and ATws_4_CG10350 and ATws_4_CG10660 and ATws_4_CG11280 and AtCg00130 and AtCg00140

245. ATPase, EC 3.6.3.14
   Adenosine 5-diphosphate [chloroplast] + Orthophosphate [chloroplast] + 4 H+, proton [thylakoidLumen] + 0.0328775 prot_G01562 [chloroplast] + 0.0162728 prot_G01583 [chloroplast] + 0.0303305 prot_G01629 [chloroplast] + 0.00481268 prot_G01673 [chloroplast] + 0.0149979 prot_P56759 [chloroplast] + 0.00568091 prot_P56760 [chloroplast] -> H2O, water [chloroplast] + Adenosine 5-triphosphate [chloroplast] + 3 H+, proton [chloroplast]
   Genes: ATws_4_CG10200 and ATws_4_CG10460 and ATws_4_CG10540 and ATws_4_CG11270 and AtCg00130 and AtCg00140

246. ATPase (reversible), EC 3.6.3.14
   H2O, water [chloroplast] + Adenosine 5-triphosphate [chloroplast] + 3 H+, proton [chloroplast] + 0.0328775 prot_G01562 [chloroplast] + 0.0162728 prot_G01583 [chloroplast] + 0.0303305 prot_G01629 [chloroplast] + 0.00481268 prot_G01673 [chloroplast] + 0.0149979 prot_P56759 [chloroplast] + 0.00568091 prot_P56760 [chloroplast] -> Adenosine 5-diphosphate [chloroplast] + Orthophosphate [chloroplast] + 4 H+, proton [thylakoidLumen]
   Genes: ATws_4_CG10200 and ATws_4_CG10460 and ATws_4_CG10540 and ATws_4_CG11270 and AtCg00130 and AtCg00140

247. ATPase, EC 3.6.3.14
   Adenosine 5-diphosphate [chloroplast] + Orthophosphate [chloroplast] + 4 H+, proton [thylakoidLumen] + 0.0328775 prot_G01550 [chloroplast] + 0.0303305 prot_G01629 [chloroplast] + 0.0162728 prot_G01647 [chloroplast] + 0.00481268 prot_G01673 [chloroplast] + 0.0149979 prot_P56759 [chloroplast] + 0.00568091 prot_P56760 [chloroplast] -> H2O, water [chloroplast] + Adenosine 5-triphosphate [chloroplast] + 3 H+, proton [chloroplast]
   Genes: ATws_4_CG10190 and ATws_4_CG10460 and ATws_4_CG10540 and ATws_4_CG11280 and AtCg00130 and AtCg00140

248. ATPase (reversible), EC 3.6.3.14
   H2O, water [chloroplast] + Adenosine 5-triphosphate [chloroplast] + 3 H+, proton [chloroplast] + 0.0328775 prot_G01550 [chloroplast] + 0.0303305 prot_G01629 [chloroplast] + 0.0162728 prot_G01647 [chloroplast] + 0.00481268 prot_G01673 [chloroplast] + 0.0149979 prot_P56759 [chloroplast] + 0.00568091 prot_P56760 [chloroplast] -> Adenosine 5-diphosphate [chloroplast] + Orthophosphate [chloroplast] + 4 H+, proton [thylakoidLumen]
   Genes: ATws_4_CG10190 and ATws_4_CG10460 and ATws_4_CG10540 and ATws_4_CG11280 and AtCg00130 and AtCg00140

249. ATPase, EC 3.6.3.14
   Adenosine 5-diphosphate [chloroplast] + Orthophosphate [chloroplast] + 4 H+, proton [thylakoidLumen] + 0.0328775 prot_G01562 [chloroplast] + 0.0162728 prot_G01569 [chloroplast] + 0.032 prot_G01648 [chloroplast] + 0.00481268 prot_G01653 [chloroplast] + 0.0149979 prot_P56759 [chloroplast] + 0.00568091 prot_P56760 [chloroplast] -> H2O, water [chloroplast] + Adenosine 5-triphosphate [chloroplast] + 3 H+, proton [chloroplast]
   Genes: ATws_4_CG10050 and ATws_4_CG10470 and ATws_4_CG10650 and ATws_4_CG11270 and AtCg00130 and AtCg00140

250. ATPase (reversible), EC 3.6.3.14
   H2O, water [chloroplast] + Adenosine 5-triphosphate [chloroplast] + 3 H+, proton [chloroplast] + 0.0328775 prot_G01562 [chloroplast] + 0.0162728 prot_G01569 [chloroplast] + 0.032 prot_G01648 [chloroplast] + 0.00481268 prot_G01653 [chloroplast] + 0.0149979 prot_P56759 [chloroplast] + 0.00568091 prot_P56760 [chloroplast] -> Adenosine 5-diphosphate [chloroplast] + Orthophosphate [chloroplast] + 4 H+, proton [thylakoidLumen]
   Genes: ATws_4_CG10050 and ATws_4_CG10470 and ATws_4_CG10650 and ATws_4_CG11270 and AtCg00130 and AtCg00140

251. ATPase, EC 3.6.3.14
   Adenosine 5-diphosphate [chloroplast] + Orthophosphate [chloroplast] + 4 H+, proton [thylakoidLumen] + 0.0328775 prot_G01562 [chloroplast] + 0.0162728 prot_G01569 [chloroplast] + 0.032 prot_G01613 [chloroplast] + 0.00481268 prot_G01673 [chloroplast] + 0.0149979 prot_P56759 [chloroplast] + 0.00568091 prot_P56760 [chloroplast] -> H2O, water [chloroplast] + Adenosine 5-triphosphate [chloroplast] + 3 H+, proton [chloroplast]
   Genes: ATws_4_CG10050 and ATws_4_CG10460 and ATws_4_CG10660 and ATws_4_CG11270 and AtCg00130 and AtCg00140

252. ATPase (reversible), EC 3.6.3.14
   H2O, water [chloroplast] + Adenosine 5-triphosphate [chloroplast] + 3 H+, proton [chloroplast] + 0.0328775 prot_G01562 [chloroplast] + 0.0162728 prot_G01569 [chloroplast] + 0.032 prot_G01613 [chloroplast] + 0.00481268 prot_G01673 [chloroplast] + 0.0149979 prot_P56759 [chloroplast] + 0.00568091 prot_P56760 [chloroplast] -> Adenosine 5-diphosphate [chloroplast] + Orthophosphate [chloroplast] + 4 H+, proton [thylakoidLumen]
   Genes: ATws_4_CG10050 and ATws_4_CG10460 and ATws_4_CG10660 and ATws_4_CG11270 and AtCg00130 and AtCg00140

253. ATPase, EC 3.6.3.14
   Adenosine 5-diphosphate [chloroplast] + Orthophosphate [chloroplast] + 4 H+, proton [thylakoidLumen] + 0.0328775 prot_G01562 [chloroplast] + 0.032 prot_G01563 [chloroplast] + 0.0162728 prot_G01647 [chloroplast] + 0.00481268 prot_G01653 [chloroplast] + 0.0149979 prot_P56759 [chloroplast] + 0.00568091 prot_P56760 [chloroplast] -> H2O, water [chloroplast] + Adenosine 5-triphosphate [chloroplast] + 3 H+, proton [chloroplast]
   Genes: ATws_4_CG10360 and ATws_4_CG10650 and ATws_4_CG11270 and ATws_4_CG11280 and AtCg00130 and AtCg00140

254. ATPase (reversible), EC 3.6.3.14
   H2O, water [chloroplast] + Adenosine 5-triphosphate [chloroplast] + 3 H+, proton [chloroplast] + 0.0328775 prot_G01562 [chloroplast] + 0.032 prot_G01563 [chloroplast] + 0.0162728 prot_G01647 [chloroplast] + 0.00481268 prot_G01653 [chloroplast] + 0.0149979 prot_P56759 [chloroplast] + 0.00568091 prot_P56760 [chloroplast] -> Adenosine 5-diphosphate [chloroplast] + Orthophosphate [chloroplast] + 4 H+, proton [thylakoidLumen]
   Genes: ATws_4_CG10360 and ATws_4_CG10650 and ATws_4_CG11270 and ATws_4_CG11280 and AtCg00130 and AtCg00140

255. ATPase, EC 3.6.3.14
   Adenosine 5-diphosphate [chloroplast] + Orthophosphate [chloroplast] + 4 H+, proton [thylakoidLumen] + 0.0328775 prot_G01589 [chloroplast] + 0.0162728 prot_G01647 [chloroplast] + 0.032 prot_G01648 [chloroplast] + 0.00481268 prot_G01653 [chloroplast] + 0.0149979 prot_P56759 [chloroplast] + 0.00568091 prot_P56760 [chloroplast] -> H2O, water [chloroplast] + Adenosine 5-triphosphate [chloroplast] + 3 H+, proton [chloroplast]
   Genes: ATws_4_CG10040 and ATws_4_CG10470 and ATws_4_CG10650 and ATws_4_CG11280 and AtCg00130 and AtCg00140

256. ATPase (reversible), EC 3.6.3.14
   H2O, water [chloroplast] + Adenosine 5-triphosphate [chloroplast] + 3 H+, proton [chloroplast] + 0.0328775 prot_G01589 [chloroplast] + 0.0162728 prot_G01647 [chloroplast] + 0.032 prot_G01648 [chloroplast] + 0.00481268 prot_G01653 [chloroplast] + 0.0149979 prot_P56759 [chloroplast] + 0.00568091 prot_P56760 [chloroplast] -> Adenosine 5-diphosphate [chloroplast] + Orthophosphate [chloroplast] + 4 H+, proton [thylakoidLumen]
   Genes: ATws_4_CG10040 and ATws_4_CG10470 and ATws_4_CG10650 and ATws_4_CG11280 and AtCg00130 and AtCg00140